Purine catabolism in Escherichia coli P0304816 5
Subsystem of AGORA2 Escherichia coli P0304816 5, a genome-scale metabolic model of Escherichia coli P0304816 5, version 2.01. It holds 15 reactions and 17 genes.

- 5-amino-1-(5-phospho-D-ribosyl)imidazole-4-carboxylate + H+ → 5-amino-1-(5-phospho-D-ribosyl)imidazole + CO2 in the cytosol. 5aizc decarboxylase (EC 4.1.1.21), encoded by (ECP03048165_RS05145 and ECP03048165_RS05140) or ECP03048165_RS05140 or ECP03048165_RS05145.
- Adenosine + H2O + H+ → Inosine + Ammonium in the cytosol. Adenosine Deaminase (EC 3.5.4.4), encoded by ECP03048165_RS11350.
- Inosine + phosphate ⇌ Hypoxanthine + alpha-D-Ribose 1-phosphate in the cytosol. Purine-Nucleoside Phosphorylase (Inosine) (EC 2.4.2.1, 2.4.2.15), encoded by ECP03048165_RS26665 or ECP03048165_RS15685.
- Deoxyinosine + phosphate ⇌ 2-Deoxy-D-ribose 1-phosphate + Hypoxanthine in the cytosol. Purine-Nucleoside Phosphorylase (Deoxyinosine) (EC 2.4.2.1, 2.4.2.4), encoded by ECP03048165_RS26665 or ECP03048165_RS15685.
- 2-deoxyadenosine + phosphate ⇌ 2-Deoxy-D-ribose 1-phosphate + Adenine in the cytosol. Purine-Nucleoside Phosphorylase (Deoxyadenosine) (EC 2.4.2.1), encoded by ECP03048165_RS26665 or ECP03048165_RS15685.
- Deoxyguanosine + phosphate ⇌ 2-Deoxy-D-ribose 1-phosphate + Guanine in the cytosol. Purine-Nucleoside Phosphorylase (Deoxyguanosine) (EC 2.4.2.1, 2.4.2.4), encoded by ECP03048165_RS26665 or ECP03048165_RS15685.
- Guanine + H2O + H+ → Ammonium + Xanthine in the cytosol. Guanine Deaminase (EC 3.5.4.3), encoded by ECP03048165_RS18130.
- Diphosphate + Xanthosine 5-phosphate ⇌ 5-Phospho-alpha-D-ribose 1-diphosphate + Xanthine in the cytosol. Xanthine phosphoribosyltransferase, reversible (EC 2.4.2.22, 2.4.2.8), encoded by ECP03048165_RS02730 or ECP03048165_RS03600.
- H2O + NAD+ + Xanthine → H+ + NADH + Urate in the cytosol. Xanthine:NAD+ Oxidoreductase (EC 1.17.1.4), encoded by ECP03048165_RS03835 or (ECP03048165_RS18050 and ECP03048165_RS18055 and ECP03048165_RS18045).
- Guanosine + phosphate ⇌ Guanine + alpha-D-Ribose 1-phosphate in the cytosol. Purine-Nucleoside Phosphorylase (Guanosine) (EC 2.4.2.1, 2.4.2.15), encoded by ECP03048165_RS26665 or ECP03048165_RS15685.
- Adenosine + H2O → Adenine + D-ribose in the cytosol. adenosine hydrolase (EC 3.2.2.8), encoded by ECP03048165_RS14155 or ECP03048165_RS02240.
- Allantoin + H2O → allantoate + H+ in the cytosol. allantoinase (EC 3.5.2.5), encoded by ECP03048165_RS05090.
- H2O + IMP → Inosine + phosphate in the cytosol. 5-Nucleotidase (IMP) (EC 3.1.3.5, 3.1.3.99), encoded by ECP03048165_RS04940.
- NAD+ + (-)-Ureidoglycolate → H+ + NADH + Oxalureate in the cytosol. ureidoglycolate dehydrogenase (EC 1.1.1.154), encoded by ECP03048165_RS05115.
- NADP+ + (-)-Ureidoglycolate ⇌ H+ + NADPH + Oxalureate in the cytosol. (S)-urdglyc[c]:nad[c]P+ oxidoreductase (EC 1.1.1.154), encoded by ECP03048165_RS05115.

Genes: ECP03048165_RS05145, ECP03048165_RS05140, ECP03048165_RS11350, ECP03048165_RS14155, ECP03048165_RS02240, ECP03048165_RS05090, ECP03048165_RS18130, ECP03048165_RS04940, ECP03048165_RS26665, ECP03048165_RS15685, ECP03048165_RS05115, ECP03048165_RS02730, ECP03048165_RS03600, ECP03048165_RS03835, ECP03048165_RS18050, ECP03048165_RS18055, ECP03048165_RS18045